One subsystem of 997879.7 (emmamglass/PATHGENN), a genome-scale metabolic model of Bacteroides fragilis CL03T12C07: 34 reactions and 44 genes.
The model file names no subsystems; reactions are grouped by the subsystem or pathway that their identifiers have in BiGG, VMH, KEGG or MetaCyc, so a group may be only a fragment of its pathway.
The model names genes by KEGG entries, such as bfg:BF638R_3764. These are probably homologs, not this organism's own genes.

1. (S)-4-Amino-5-oxopentanoate 4,5-aminomutase, EC 5.4.3.8
   L-Glutamate1-semialdehyde ⇌ 5-Aminolevulinate  (cytosol)
   Genes: bfg:BF638R_3764 or flu:CHH17_13935

2. L-threonine-O-3-phosphate carboxy-lyase, EC 4.1.1.81
   L-Threonine phosphate + H+ → (R)-1-Aminopropan-2-yl phosphate + CO2  (cytosol)
   Genes: mjr:EB229_33265 or bfr:BF2490

3. Adenosylcobinamide-Phosphate Synthase, EC 6.3.1.10
   Adenosylcobyric acid + ATP + (R)-1-Aminopropan-2-yl phosphate ⇌ ADP + Phosphate + H+ + Adenosyl cobinamide phosphate  (cytosol)
   Genes: bfr:BF2489

4. rxn04413, EC 2.7.1.156
   Adenosyl cobinamide + GTP ⇌ Adenosyl cobinamide phosphate + GDP + H+  (cytosol)
   Genes: bfr:BF2485

5. Adenosyl cobinamide phosphate guanyltransferase, EC 2.7.7.62
   GTP + Adenosyl cobinamide phosphate ⇌ Adenosylcobinamide-GDP + PPi  (cytosol)
   Genes: bfr:BF2485

6. Cobs, EC 2.7.8.26
   Adenosylcobinamide-GDP + alpha-Ribazole ⇌ Calomide + H+ + GMP  (cytosol)
   Genes: bfr:BF2487

7. Atp:Cob(I)Alamin Co-Beta-Adenosyltransferase, EC 2.5.1.17
   Cbl + ATP ⇌ Calomide + Triphosphate  (cytosol)
   Genes: bfb:VU15_10855 or bfr:BF4276

8. ATP:cobinamide Cobeta-adenosyltransferase, EC 2.5.1.17
   Cobinamide + ATP ⇌ Triphosphate + Adenosyl cobinamide  (cytosol)
   Genes: bfb:VU15_10855 or bfr:BF4276

9. ATP:cob(I)yrinic acid-a,c-diamide Cobeta-adenosyltransferase, EC 2.5.1.17
   Cob(I)yrinate diamide + ATP ⇌ Adenosyl cobyrinate diamide + Triphosphate  (cytosol)
   Genes: bfb:VU15_10855 or bfr:BF4276

10. adenosylcobyric acid synthase (glutamine-hydrolysing), EC 6.3.5.10
   4 H2O + 4 ATP + 4 L-Glutamine + Adenosyl cobyrinate diamide ⇌ Adenosylcobyric acid + 4 ADP + 4 Phosphate + 4 L-Glutamate + 4 H+  (cytosol)
   Genes: bfr:BF2491

11. Cobyrinate:L-Glutamine Amido-Ligase (Adp-Forming), EC 6.3.5.11
   Cobyrinate + 2 H2O + 2 ATP + 2 L-Glutamine ⇌ 2 ADP + 2 Phosphate + 2 L-Glutamate + 2 H+ + Cob(II)yrinate diamide  (cytosol)
   Genes: bfg:BF638R_2496

12. rxn06887, EC 6.3.5.9
   Hydrogenobyrinate + 2 H2O + 2 ATP + 2 L-Glutamine ⇌ 2 ADP + 2 Phosphate + 2 L-Glutamate + 2 H+ + Hydrogenobyrinate diamide  (cytosol)
   Genes: bfg:BF638R_2496

13. Hydrogenobyrinic-Acid-A,C-Diamide:Cobalt Cobalt-Ligase (Adp-Forming), EC 6.6.1.2
   Co2+ + Hydrogenobyrinate diamide + H2O + ATP ⇌ Cob(II)yrinate diamide + ADP + Phosphate + 5 H+  (cytosol)
   Genes: bfg:BF638R_2718 or bfr:BF2514

14. adenosylcobyric acid:(R)-1-aminopropan-2-ol ligase (ADP-forming), EC 6.3.1.10
   1-Aminopropan-2-ol + ATP + Adenosylcobyric acid ⇌ ADP + Phosphate + H+ + Adenosyl cobinamide  (cytosol)
   Genes: bfr:BF2489

15. Adenosyl cobinamide kinase, EC 2.7.1.156
   Adenosyl cobinamide + ATP ⇌ Adenosyl cobinamide phosphate + ADP + H+  (cytosol)
   Genes: bfr:BF2485

16. Ferroxidase, Iron Ii:Oxygen Oxidoreductase, EC 1.16.3.1
   4 Fe2+ + O2 + 4 H+ ⇌ 4 fe3 + 2 H2O  (cytosol)
   Genes: bfs:BF9343_3186 or pbor:BSF38_03864

17. S-Adenosyl-L-methionine:precorrin-3B C17-methyltransferase, EC 2.1.1.131
   Precorrin 3B + S-Adenosyl-L-methionine ⇌ Precorrin 4 + S-Adenosyl-homocysteine + 2 H+  (cytosol)
   Genes: ipo:Ilyop_2371 or ttk:TST_0709

18. precorrin-3B C17-methyltransferase, EC 2.1.1.131
   Cobalt-precorrin 3 + S-Adenosyl-L-methionine ⇌ Cobalt-precorrin 4 + S-Adenosyl-homocysteine + H+  (cytosol)
   Genes: ipo:Ilyop_2371 or ttk:TST_0709

19. S-Adenosyl-L-methionine:precorrin-4 C20-methyltransferase, EC 2.1.1.130
   Precorrin 2 + S-Adenosyl-L-methionine ⇌ Precorrin 3A + S-Adenosyl-homocysteine + H+  (cytosol)
   Genes: bfr:BF2191

20. S-adenosyl-L-methionine:cobalt-factor-II C20-methyltransferase, EC 2.1.1.151
   S-Adenosyl-L-methionine + Cobalt-precorrin 2 ⇌ Cobalt-factor III + S-Adenosyl-homocysteine + H+  (cytosol)
   Genes: bfr:BF2191

21. S-Adenosyl-L-Methionine:1-Precorrin-6Y C5,15-Methyltransferase (C-12-Decarboxylating), EC 2.1.1.132
   Precorrin 6B + 2 S-Adenosyl-L-methionine ⇌ Precorrin 8 + CO2 + 2 S-Adenosyl-homocysteine + 2 H+  (cytosol)
   Genes: bfr:BF2519

22. S-adenosyl-L-methionine:precorrin-4 C11 methyltransferase, EC 2.1.1.133
   S-Adenosyl-L-methionine + Precorrin 4 ⇌ Precorrin 5 + S-Adenosyl-homocysteine + H+  (cytosol)
   Genes: pft:JBW_02359

23. Precorrin-4 C11-Methyltransferase, EC 2.1.1.133
   S-Adenosyl-L-methionine + Cobalt-precorrin 4 ⇌ Cobalt-precorrin 5 + S-Adenosyl-homocysteine  (cytosol)
   Genes: pft:JBW_02359

24. S-Adenosyl-L-Methionine:Cobalt-Precorrin-5B (C1)-Methyltransferase, EC 2.1.1.195
   Cobalt-precorrin 5B + S-Adenosyl-L-methionine ⇌ Cobalt-precorrin 6 + S-Adenosyl-homocysteine + H+  (cytosol)
   Genes: fpa:FPR_29210 or bfb:VU15_10940 or pth:PTH_0951 or fpr:FP2_02770

25. Hydroxymethylbilane hydro-lyase(cyclizing), EC 4.2.1.75
   Hydroxymethylbilane ⇌ UroporphyrinogenIII + H2O  (cytosol)
   Genes: bfs:BF9343_0074 or ial:IALB_0540

26. Uroporphyrinogen Iii Decarboxylase, EC 4.1.1.37
   4 H+ + UroporphyrinogenIII → 4 CO2 + CoproporphyrinogenIII  (cytosol)
   Genes: bfb:VU15_13025 or mas:Mahau_0767 or ttf:THTE_3703

27. Coproporphyrinogen-Iii:S-Adenosyl-L-Methionine Oxidoreductase(Decarboxylating), EC 1.3.98.3, 1.3.99.22
   CoproporphyrinogenIII + 2 S-Adenosyl-L-methionine ⇌ 2 L-Methionine + ProtoporphyrinogenIX + 2 5'-Deoxyadenosine + 2 CO2  (cytosol)
   Genes: bfr:BF1880 or pet:PEIBARAKI_5567 or csr:Cspa_c34350 or buy:D8S85_13420 or bfg:BF638R_1953

28. Protoporphyrinogen Oxidase (Ppox), EC 1.3.3.4
   3 O2 + 2 ProtoporphyrinogenIX ⇌ 6 H2O + 2 Protoporphyrin  (cytosol)
   Genes: bfs:BF9343_1900

29. Magnesium-protoporphyrin IX chelatase, EC 6.6.1.1
   Mg + Protoporphyrin + H2O + ATP ⇌ Mg-protoporphyrin IX + ADP + Phosphate + 3 H+  (cytosol)
   Genes: paut:Pdca_14000 or msj:MSSAC_0809 or mka:MK0192

30. RXN-10642, EC 4.1.1.37
   UroporphyrinogenI + 4 H+ → CoproporphyrinogenI + 4 CO2  (cytosol)
   Genes: bfb:VU15_13025 or mas:Mahau_0767 or ttf:THTE_3703

31. Atp-Dependent Ferredoxin:Protochlorophyllide-A 7,8-Oxidoreductase, EC 1.18.-.-, 1.3.7.7
   Protochlorophyllide + H2O + ATP + H+ ⇌ Chlorophyllide + ADP + Phosphate  (cytosol)
   Genes: hcv:FTV88_2641

32. Anaerobic Cobalt Chelatase, EC 4.99.1.3
   Sirohydrochlorin + Co2+ ⇌ Cobalt-precorrin 2 + 2 H+  (cytosol)
   Genes: lgo:JCM16774_2166 or kal:KALB_1452 or bfs:BF9343_2459

33. CobT, EC 2.4.2.21
   Dimethylbenzimidazole + Nicotinate ribonucleotide ⇌ H+ + Niacin + alpha-Ribazole 5'-phosphate  (cytosol)
   Genes: bfs:BF9343_2438

34. alpha-ribazole 5-phosphate phosphatase, EC 3.1.3.73
   alpha-Ribazole 5'-phosphate + H2O → alpha-Ribazole + Phosphate  (cytosol)
   Genes: bfs:BF9343_2440

Genes: paut:Pdca_14000, msj:MSSAC_0809, mka:MK0192, bfs:BF9343_2440, bfr:BF1880, pet:PEIBARAKI_5567, csr:Cspa_c34350, buy:D8S85_13420, bfg:BF638R_1953, bfr:BF2487, bfg:BF638R_3764, flu:CHH17_13935, mjr:EB229_33265, bfr:BF2490, bfr:BF2485, bfs:BF9343_3186, pbor:BSF38_03864, ipo:Ilyop_2371, ttk:TST_0709, bfs:BF9343_0074, ial:IALB_0540, bfb:VU15_13025, mas:Mahau_0767, ttf:THTE_3703, bfg:BF638R_2718, bfr:BF2514, hcv:FTV88_2641, lgo:JCM16774_2166, kal:KALB_1452, bfs:BF9343_2459, bfb:VU15_10855, bfr:BF4276, bfr:BF2489, bfg:BF638R_2496, bfr:BF2191, bfr:BF2519, pft:JBW_02359, fpa:FPR_29210, bfb:VU15_10940, pth:PTH_0951, fpr:FP2_02770, bfs:BF9343_1900, bfr:BF2491, bfs:BF9343_2438

Subsystem: Porphyrin and chlorophyll metabolism